One subsystem of 2032625.0 (lanl/friendlyNets), a genome-scale metabolic model of Halomonas salipaludis: 10 reactions and 29 genes.
The model file names no subsystems; reactions are grouped by the subsystem or pathway that their identifiers have in BiGG, VMH, KEGG or MetaCyc, so a group may be only a fragment of its pathway.

1. 2-phenylacetamide amidohydrolase, EC 3.5.1.4
   2-Phenylacetamide + H2O + H+ <=> PACT + NH3  (cytosol)
   Genes: WP_095622991.1 or WP_095622106.1 or WP_095619816.1 or WP_095619123.1

2. Phenylacetate:CoA ligase, EC 6.2.1.30
   ATP + CoA + PACT => Phenylacetyl-CoA + PPi + AMP + 2 H+  (cytosol)
   Genes: WP_095620049.1

3. acetaldehyde:NAD+ oxidoreductase (CoA-acetylating), EC 1.2.1.10
   Acetaldehyde + NAD + CoA <=> NADH + Acetyl-CoA + H+  (cytosol)
   Genes: WP_095620149.1 or WP_217987696.1 or WP_095621894.1 or WP_095620095.1 or WP_095620652.1 or WP_095621214.1

4. Succinyl-CoA:acetyl-CoA C-acyltransferase, EC 2.3.1.-, 2.3.1.16, 2.3.1.174
   Acetyl-CoA + 5 H+ + Succinyl-CoA => CoA + 3-Oxoadipyl-CoA  (cytosol)
   Genes: WP_095622674.1

5. (S)-3-hydroxyacyl-CoA:NAD+ oxidoreductase, EC 1.1.1.157, 1.1.1.35
   (3S)-3-Hydroxyadipyl-CoA + NAD + 4 H+ <=> NADH + 3-Oxoadipyl-CoA  (cytosol)
   Genes: WP_095623544.1 or WP_095622550.1

6. L-Phenylalanine,tetrahydrobiopterin:oxygen oxidoreductase (4-hydroxylating), EC 1.14.16.1
   Tetrahydrobiopterin + O2 + L-Phenylalanine => Dihydrobiopterin + H2O + L-Tyrosine  (cytosol)
   Genes: WP_095623285.1

7. 4-hydroxy-2-oxopentanoate pyruvate-lyase (acetaldehyde-forming), EC 4.1.3.39
   Pyruvate + Acetaldehyde <=> 4-Hydroxy-2-oxovalerate  (cytosol)
   Genes: WP_217987679.1 or WP_095621546.1

8. 2-oxopent-4-enoate hydratase, EC 4.2.1.80
   Oxopent-4-enoate + H2O => 4-Hydroxy-2-oxovalerate  (cytosol)
   Genes: WP_095619954.1

9. L-Phenylalanine:2-oxoglutarate aminotransferase, EC 2.6.1.1, 2.6.1.5, 2.6.1.57
   2-Oxoglutarate + L-Phenylalanine <=> L-Glutamate + Phenylpyruvate  (cytosol)
   Genes: WP_176475802.1 or WP_095623042.1 or WP_095621547.1 or WP_095622330.1 or WP_095623287.1 or WP_095621773.1 or WP_095622705.1 or WP_095623175.1 or WP_095623287.1 or WP_095623409.1

10. Phenylpyruvate:oxygen oxidoreductase (hydroxylating,decarboxylating), EC 1.13.11.27
   Phenylpyruvate + O2 => 2-Hydroxyphenylacetate + CO2  (cytosol)
   Genes: WP_095622689.1 or WP_095623272.1

Genes: WP_095622991.1, WP_095622106.1, WP_095619816.1, WP_095619123.1, WP_095620149.1, WP_217987696.1, WP_095621894.1, WP_095620095.1, WP_095620652.1, WP_095621214.1, WP_095622689.1, WP_095623272.1, WP_095623285.1, WP_095620049.1, WP_095623544.1, WP_095622550.1, WP_217987679.1, WP_095621546.1, WP_095619954.1, WP_095622674.1, WP_176475802.1, WP_095623042.1, WP_095621547.1, WP_095622330.1, WP_095623287.1, WP_095621773.1, WP_095622705.1, WP_095623175.1, WP_095623409.1

Subsystem: Phenylalanine metabolism